Retinol metabolism in Paenibacillus polymyxa (strain SC2)
Subsystem of Path2Models BMID000000140438, a genome-scale metabolic model of Paenibacillus polymyxa (strain SC2). It holds 3 reactions and 7 genes.
The model assigns no subsystems; reactions are grouped by the KEGG pathway of their KEGG reaction, so a group may be only a fragment of its pathway. Arrows are two-way because the pipeline did not curate directions.

reaction | equation | compartment | EC | gene rule | PMID
retinol:NAD+ oxidoreductase | H(+) + NADH(2-) + retinal ⇌ all-trans-retinol + NAD(+) | intracellular | 1.1.1.1, 1.1.1.105 | PPSC2_c0332 or PPSC2_c5318 | -
retinol: NADP+ oxidoreductase | H(+) + retinal + NADPH ⇌ all-trans-retinol + NADP(+) | intracellular | 1.1.1.-, 1.1.1.105, 1.1.1.300 | PPSC2_c0332 or PPSC2_c5318 | -
retinyl-palmitate palmitohydrolase | H2O + all-trans-retinyl palmitate ⇌ H(+) + palmitate + all-trans-retinol | intracellular | 3.1.1.-, 3.1.1.1, 3.1.1.13, 3.1.1.21, 3.1.1.3, 3.1.1.64 | MetaCyc_GBY1_405_MONOMER or MetaCyc_GBY1_871_MONOMER or MetaCyc_GBY1_954_MONOMER or MetaCyc_GBY1_1355_MONOMER or MetaCyc_GBY1_5179_MONOMER | -

Genes: PPSC2_c0332, PPSC2_c5318, MetaCyc_GBY1_405_MONOMER, MetaCyc_GBY1_871_MONOMER, MetaCyc_GBY1_954_MONOMER, MetaCyc_GBY1_1355_MONOMER, MetaCyc_GBY1_5179_MONOMER